Riboflavin metabolism in an organism or community that the file does not name
Subsystem of unknown_taxon_SEED_model (freiburgermsu/CommScores), a genome-scale metabolic model of an organism or community that the file does not name. It holds 10 reactions and 13 genes.
The model file names no subsystems; reactions are grouped by the subsystem or pathway that their identifiers have in BiGG, VMH, KEGG or MetaCyc, so a group may be only a fragment of its pathway.

reaction | equation | compartment | EC | gene rule | PMID
D ribulose 5 phosphate formate lyase L 3 4 dihydroxybutan 2 one 4 phosphate forming | D-Ribulose5-phosphate -> Formate + H+ + 3-4-dihydroxy-2-butanone4-phosphate | cytosol | 4.1.99.12 | PR1_S14_assembly.RAST.CDS.2616 or PR1_S14_assembly.RAST.CDS.3947 or PR1_S14_assembly.RAST.CDS.4867 | -
5 amino 6 D ribitylaminouracil butanedionetransferase | 4--1-D-Ribitylamino-5-aminouracil + 3-4-dihydroxy-2-butanone4-phosphate -> 2 H2O + Phosphate + H+ + 6-7-Dimethyl-8--1-D-ribityllumazine | cytosol | 2.5.1.78 | PR1_S14_assembly.RAST.CDS.2615 or PR1_S14_assembly.RAST.CDS.2615_mRNA | -
6 7 Dimethyl 8 1 D ribityllumazine 6 7 dimethyl 8 1 D ribityllumazine 2 3 butanediyltransferase | H+ + 2 6-7-Dimethyl-8--1-D-ribityllumazine -> Riboflavin + 4--1-D-Ribitylamino-5-aminouracil | cytosol | 2.5.1.9 | PR1_S14_assembly.RAST.CDS.2617 or PR1_S14_assembly.RAST.CDS.2617_mRNA | -
ATP:riboflavin 5'-phosphotransferase | ATP + Riboflavin <-> ADP + FMN + H+ | cytosol | 2.7.1.26 | PR1_S14_assembly.RAST.CDS.1721 | -
ATP:FMN adenylyltransferase | ATP + FMN -> PPi + FAD | cytosol | 2.7.7.2 | PR1_S14_assembly.RAST.CDS.1721 | -
GTP 7 8 8 9 dihydrolase diphosphate forming | 3 H2O + GTP -> PPi + Formate + 3 H+ + 2,5-Diamino-6-(5'-phosphoribosylamino)-4-pyrimidineone | cytosol | 3.5.4.25 | PR1_S14_assembly.RAST.CDS.2611 or PR1_S14_assembly.RAST.CDS.2611_mRNA or PR1_S14_assembly.RAST.CDS.2616 or PR1_S14_assembly.RAST.CDS.3947 or PR1_S14_assembly.RAST.CDS.4867 | -
2 5 Diamino 6 hydroxy 4 5 phosphoribosylamino pyrimidine 2 aminohydrolase | H2O + H+ + 2,5-Diamino-6-(5'-phosphoribosylamino)-4-pyrimidineone -> NH3 + 5-Amino-6--5-phosphoribosylaminouracil | cytosol | 3.5.4.26 | PR1_S14_assembly.RAST.CDS.2618 or PR1_S14_assembly.RAST.CDS.4864 | -
5-amino-6-(5-phosphoribitylamino)uracil:NADP+ 1'-oxidoreductase | NADP + 5-Amino-6--5-phosphoribitylaminouracil <-> NADPH + H+ + 5-Amino-6--5-phosphoribosylaminouracil | cytosol | 1.1.1.193 | PR1_S14_assembly.RAST.CDS.2618 or PR1_S14_assembly.RAST.CDS.4864 | -
2,5-diamino-6-ribitylamino-4(3H)-pyrimidinone 5'-phosphate deaminase | H2O + H+ + 2,5-diamino-6-ribitylamino-4(3H)-pyrimidinone 5'-phosphate -> NH3 + 5-Amino-6--5-phosphoribitylaminouracil | cytosol | 3.5.4.- | PR1_S14_assembly.RAST.CDS.2618 or PR1_S14_assembly.RAST.CDS.4864 | -
pyrimidine phosphatase | H2O + 5-Amino-6--5-phosphoribitylaminouracil -> Phosphate + 4--1-D-Ribitylamino-5-aminouracil | cytosol | 3.1.3.-, 3.1.3.104 | PR1_S14_assembly.RAST.CDS.664 | -